One subsystem of 1476973.0 (lanl/friendlyNets), a genome-scale metabolic model of Peptostreptococcaceae bacterium VA2: 6 reactions and 16 genes.
The model file names no subsystems; reactions are grouped by the subsystem or pathway that their identifiers have in BiGG, VMH, KEGG or MetaCyc, so a group may be only a fragment of its pathway.

reaction | equation | compartment | EC | gene rule | PMID
Pyruvate:carbon-dioxide ligase (ADP-forming) | ATP + Pyruvate + H2CO3 → ADP + Phosphate + Oxaloacetate + H+ | cytosol | 6.4.1.1 | MCT4585127.1 or MCT4585010.1 | -
acetyl-CoA:oxaloacetate C-acetyltransferase (thioester-hydrolysing) | H2O + Acetyl-CoA + Oxaloacetate → CoA + H+ + Citrate | cytosol | 2.3.3.1, 2.3.3.16, 2.3.3.3 | MCT4583290.1 | -
citrate hydro-lyase (cis-aconitate-forming) | Citrate ⇌ H2O + cis-Aconitate | cytosol | 4.2.1.3, 4.2.1.4 | MCT4583291.1 | -
isocitrate hydro-lyase (cis-aconitate-forming) | Isocitrate ⇌ cis-Aconitate + H2O | cytosol | 4.2.1.3 | MCT4583291.1 | -
(S)-malate hydro-lyase (fumarate-forming) | L-Malate ⇌ H2O + Fumarate | cytosol | 4.2.1.2 | MCT4585741.1 or MCT4585742.1 | -
2-oxoglutarate:ferredoxin oxidoreductase (decarboxylating) | CoA + 2-Oxoglutarate + 2 Oxidizedferredoxin → CO2 + H+ + Succinyl-CoA + 2 Reducedferredoxin | cytosol | 1.2.7.3 | MCT4585152.1 or MCT4584497.1 or MCT4584366.1 or MCT4585153.1 or MCT4584496.1 or MCT4584367.1 or MCT4585151.1 or MCT4584498.1 or MCT4585154.1 or MCT4584495.1 or MCT4584366.1 | -

Genes: MCT4585127.1, MCT4585010.1, MCT4585741.1, MCT4585742.1, MCT4583291.1, MCT4583290.1, MCT4585152.1, MCT4584497.1, MCT4584366.1, MCT4585153.1, MCT4584496.1, MCT4584367.1, MCT4585151.1, MCT4584498.1, MCT4585154.1, MCT4584495.1

Subsystem: Citrate cycle (TCA cycle)